One subsystem of AGORA 1.03 Clostridium spiroforme DSM 1552, a genome-scale metabolic model of Clostridium spiroforme DSM 1552: 6 reactions and 5 genes.

- dCMP + H2O + H+ <=> dUMP + Ammonium in the cytosol. DCMP Deaminase (EC 3.5.4.12), encoded by 428126.7.peg.45.
- Deoxycytidine + H2O + H+ => Deoxyuridine + Ammonium in the cytosol. Deoxycytidine Deaminase (EC 3.5.4.5), encoded by 428126.7.peg.1692.
- dUTP + H2O => dUMP + H+ + Diphosphate in the cytosol. DUTP Diphosphatase (EC 3.6.1.-, 3.6.1.23, 3.6.1.9), encoded by 428126.7.peg.2062.
- Cytidine + H2O + H+ => Ammonium + Uridine in the cytosol. Cytidine Deaminase (EC 3.5.4.5), encoded by 428126.7.peg.1692.
- phosphate + Uridine <=> alpha-D-Ribose 1-phosphate + uracil in the cytosol. Pyrimidine-Nucleoside Phosphorylase (Uracil) (EC 2.4.2.2, 2.4.2.3), encoded by 428126.7.peg.1 or 428126.7.peg.1721.
- cytosine + alpha-D-Ribose 1-phosphate <=> Cytidine + phosphate in the cytosol. pyrimidine nucleoside phosphorylase cytosine, encoded by 428126.7.peg.1 or 428126.7.peg.1721.

Subsystem: Pyrimidine catabolism